One subsystem of BIFADO (manuelgloeckler/ncmw), a genome-scale metabolic model of an organism or community that the file does not name: 6 reactions and 1 gene.

1. Coprogen transport via ton system (extracellular)
   H+ [extraorganism] + coprogen_C35H52N6O13Fe [boundary] -> H+ [cytosol] + coprogen_C35H52N6O13Fe [extraorganism]
   Genes: BIFADO_01254

2. coprogen transport via ABC system (periplasm)
   ATP_C10H16N5O13P3 [cytosol] + H2O_H2O [cytosol] + coprogen_C35H52N6O13Fe [extraorganism] -> ADP_C10H15N5O10P2 [cytosol] + H+ [cytosol] + Phosphate_H3O4P [cytosol] + coprogen_C35H52N6O13Fe [cytosol]
   Genes: BIFADO_01254

3. coprogen(Fe(III)) reductase
   Flavin adenine dinucleotide reduced_C27H35N9O15P2 + 2 coprogen_C35H52N6O13Fe -> 2 H+ + Flavin adenine dinucleotide oxidized_C27H33N9O15P2 + 2 Fe2+_Fe + 2 coprogen unloaded (no Fe(III))_C35H52N6O13  (cytosol)
   Genes: BIFADO_01254

4. coprogen unloaded secretion
   H+ [extraorganism] + coprogen unloaded (no Fe(III))_C35H52N6O13 [cytosol] -> H+ [cytosol] + coprogen unloaded (no Fe(III))_C35H52N6O13 [extraorganism]
   Genes: BIFADO_01254

5. coprogen(Fe(III)) reductase
   Reduced FMN_C17H21N4O9P + 2 coprogen_C35H52N6O13Fe -> 2 H+ + FMN_C17H21N4O9P + 2 Fe2+_Fe + 2 coprogen unloaded (no Fe(III))_C35H52N6O13  (cytosol)
   Genes: BIFADO_01254

6. coprogen(Fe(III)) reductase
   Reduced riboflavin_C17H22N4O6 + 2 coprogen_C35H52N6O13Fe -> 2 H+ + Riboflavin_C17H20N4O6 + 2 Fe2+_Fe + 2 coprogen unloaded (no Fe(III))_C35H52N6O13  (cytosol)
   Genes: BIFADO_01254

Subsystem: coprogen